One subsystem of AGORA2 Helicobacter pylori Hp P 26, a genome-scale metabolic model of Helicobacter pylori Hp P 26, version 2.01: 24 reactions and 32 genes.
Reactions are grouped by the subsystem they have in other AGORA2 strains.

- 1-Pyrroline-4-hydroxy-2-carboxylate + H2O + H+ <=> 2,5-Dioxopentanoate + Ammonium in the cytoplasm. 1-Pyrroline-4-hydroxy-2-carboxylate aminohydrolase (decyclizing) (EC 3.5.4.22), encoded by AYS55_RS05105.
- 5-Deoxyadenosine + H2O => 5-deoxyribose + Adenine in the cytoplasm. 5-deoxyadenosine nuclosidase, no gene assigned.
- N(2)-acetyl-L-ornithine + Carbamoyl phosphate => N-Acetyl-L-citrulline + phosphate in the cytoplasm. N-acetylornithine carbamoyltransferase (EC 2.1.3.9), encoded by WP_001239846.1 or AYS55_RS02150.
- S-Adenosyl-L-methionine + H+ => S-Adenosylmethioninamine + CO2 in the cytoplasm. Adenosylmethionine Decarboxylase (EC 4.1.1.50), no gene assigned.
- 4-Guanidinobutanamide + H2O => 4-Guanidinobutanoate + Ammonium in the cytoplasm. amidase (EC 3.5.1.4), encoded by AYS55_RS01850.
- 4-Aminobutanoate + L-arginine <=> 4-Guanidinobutanoate + Ornithine in the cytoplasm. L-Arginine:glycine amidinotransferase, encoded by AYS55_RS05165 or WP_001155069.1.
- 2-Oxoglutarate + Ornithine => L-Glutamate 5-semialdehyde + L-glutamate in the cytoplasm. ornithine transaminase (EC 2.6.1.13), no gene assigned.
- H2O + 2-Phenylacetamide => Ammonium + phenylacetate in the cytoplasm. amidase (EC 3.5.1.4), encoded by AYS55_RS01850.
- Acetamide + H2O => Acetate + Ammonium in the cytoplasm. amidase (EC 3.5.1.4), encoded by AYS55_RS01850.
- Acrylamide + H2O => acrylate + Ammonium in the cytoplasm. amidase (EC 3.5.1.4), encoded by AYS55_RS01850.
- L-arginine + H+ => agmatinium(2+) + CO2 in the cytoplasm. arginine decarboxylase (EC 4.1.1.19), encoded by AYS55_RS03165 or WP_001158540.1.
- agmatinium(2+) + H2O => N-Carbamoylputrescine + Ammonium in the cytoplasm. Agmantine deiminase (EC 3.5.3.12), encoded by AYS55_RS00620 or WP_000827166.1.
- creatinine + H2O + H+ <=> N-Methylhydantoin + Ammonium in the cytoplasm. Creatinine iminohydrolase, encoded by WP_000825011.1 or AYS55_RS06835 or AYS55_RS06845.
- 2-Oxoglutarate + erythro-4-hydroxy-L-glutamate(1-) => 4-hydroxy-2-oxoglutarate(2-) + L-glutamate in the cytoplasm. L-Erythro-4-Hydroxyglutamate:2-Oxoglutarate Aminotransferase (EC 2.6.1.1), encoded by AYS55_RS06185 or WP_001147074.1.
- 4-hydroxy-2-oxoglutarate(2-) <=> glyoxylate + Pyruvate in the cytoplasm. 2-dehydro-3-deoxy-phosphogluconate aldolase (EC 4.1.2.14), encoded by (AYS55_RS03515 and AYS55_RS03515) or AYS55_RS03515.
- gamma-glutamyl-gamma-butyraldehyde + H2O + NADP+ <=> gamma-glutamyl-gamma aminobutyric acid + 2 H+ + NADPH in the cytoplasm. gamma-glutamyl-gamma aminobutyric acid dehydrogenase (EC 1.2.1.-), encoded by WP_000860887.1 or AYS55_RS03970.
- gamma-glutamyl-gamma-butyraldehyde + H2O + NAD+ <=> gamma-glutamyl-gamma aminobutyric acid + 2 H+ + NADH in the cytoplasm. Gamma-glutamyl-gamma aminobutyric acid dehydrogenase, NAD (EC 1.2.1.-), encoded by WP_000860887.1 or AYS55_RS03970.
- ATP + Reduced glutathione + Spermidine => ADP + Glutathionylspermidine + H+ + phosphate in the cytoplasm. Glutathionylspermidine synthetase (EC 6.3.1.8), encoded by WP_001196107.1.
- 5-Methylthioadenosine + H2O => 5-Methylthio-D-ribose + Adenine in the cytoplasm. methylthioadenosine nucleosidase (EC 3.2.2.16), no gene assigned.
- NADP+ + L-proline <=> 1-Pyrroline-5-carboxylate + 2 H+ + NADPH in the cytoplasm. L-ProlineNADP+ 5-oxidoreductase (EC 1.5.1.2), encoded by AYS55_RS03820 or WP_000404504.1.
- NAD+ + L-proline => 1-Pyrroline-5-carboxylate + 2 H+ + NADH in the cytoplasm. L-ProlineNAD+ 5-Oxidoreductase (EC 1.5.1.2, 1.5.99.8), encoded by WP_000404504.1 or AYS55_RS03820.
- FAD + L-proline => 1-Pyrroline-5-carboxylate + FADH2 + H+ in the cytoplasm. Proline Dehydrogenase (EC 1.5.-.-, 1.5.99.8), encoded by AYS55_RS00650.
- trans-4-hydroxy-L-proline + FAD <=> L-1-Pyrroline-3-hydroxy-5-carboxylate + FADH2 + H+ in the cytoplasm. Proline dehydrogenase (trans-4-Hydroxy-L-proline) (EC 1.5.99.8), encoded by AYS55_RS00650.
- H2O + 2 H+ + Urea => CO2 + 2 Ammonium in the cytoplasm. urease (EC 3.5.1.5), encoded by (AYS55_RS00735 and AYS55_RS00740 and AYS55_RS00740) or ((AYS55_RS00725 or WP_000583091.1) and AYS55_RS00710 and (AYS55_RS00720 or WP_000357444.1) and (AYS55_RS00715 or WP_000238762.1)) or AYS55_RS06610.

Subsystem: Arginine and proline metabolism